A KEGG organism pathway
Organism: Enterococcus faecium T110 (Prokaryotes > Bacteria > Bacilli > Enterococcus)
The steps and any description are KEGG's general ones. This genome's genes are matched to them by orthology.

## Reactions
- UDP-N-acetyl-alpha-D-glucosamine => UDP-N-acetyl-3-(1-carboxyvinyl)-D-glucosamine. Phosphoenolpyruvate + UDP-N-acetyl-alpha-D-glucosamine <=> UDP-N-acetyl-3-(1-carboxyvinyl)-D-glucosamine + Orthophosphate (R00660, EC 2.5.1.7). Catalysed by UDP-N-acetylglucosamine 1-carboxyvinyltransferase: M395_03915, M395_10135.
- UDP-N-acetyl-3-(1-carboxyvinyl)-D-glucosamine => UDP-N-acetylmuramate. UDP-N-acetylmuramate + NAD+ <=> UDP-N-acetyl-3-(1-carboxyvinyl)-D-glucosamine + NADH + H+ (R03191, EC 1.3.1.98). Catalysed by UDP-N-acetylmuramate dehydrogenase: murB (M395_03310).
- UDP-N-acetylmuramate => UDP-N-acetylmuramoyl-L-alanine. ATP + UDP-N-acetylmuramate + L-Alanine <=> ADP + Orthophosphate + UDP-N-acetylmuramoyl-L-alanine (R03193, EC 6.3.2.8). Catalysed by UDP-N-acetylmuramate--alanine ligase: M395_06145.
- UDP-N-acetylmuramoyl-L-alanine => UDP-N-acetylmuramoyl-L-alanyl-D-glutamate. ATP + UDP-N-acetylmuramoyl-L-alanine + D-Glutamate <=> ADP + Orthophosphate + UDP-N-acetylmuramoyl-L-alanyl-D-glutamate (R02783, EC 6.3.2.9). Catalysed by UDP-N-acetylmuramoylalanine--D-glutamate ligase: murD (M395_09430).
- UDP-N-acetylmuramoyl-L-alanyl-gamma-D-glutamyl-L-lysine + D-Alanyl-D-alanine => UDPMurNAc(oyl-L-Ala-D-gamma-Glu-L-Lys-D-Ala-D-Ala). ATP + UDP-N-acetylmuramoyl-L-alanyl-gamma-D-glutamyl-L-lysine + D-Alanyl-D-alanine <=> ADP + Orthophosphate + UDPMurNAc(oyl-L-Ala-D-gamma-Glu-L-Lys-D-Ala-D-Ala) (R04573, EC 6.3.2.10). Catalysed by UDP-N-acetylmuramoyl-tripeptide--D-alanyl-D-alanine ligase: M395_01005, M395_06375.
- UDPMurNAc(oyl-L-Ala-D-gamma-Glu-L-Lys-D-Ala-D-Ala) + di-trans,poly-cis-Undecaprenyl phosphate => MurAc(oyl-L-Ala-D-gamma-Glu-L-Lys-D-Ala-D-Ala)-diphospho-undecaprenol. UDPMurNAc(oyl-L-Ala-D-gamma-Glu-L-Lys-D-Ala-D-Ala) + di-trans,poly-cis-Undecaprenyl phosphate <=> UMP + MurAc(oyl-L-Ala-D-gamma-Glu-L-Lys-D-Ala-D-Ala)-diphospho-undecaprenol (R05629, EC 2.7.8.13). Catalysed by phospho-N-acetylmuramoyl-pentapeptide-transferase: M395_09435.
- MurAc(oyl-L-Ala-D-gamma-Glu-L-Lys-D-Ala-D-Ala)-diphospho-undecaprenol => Undecaprenyl-diphospho-N-acetylmuramoyl-(N-acetylglucosamine)-L-alanyl-gamma-D-glutamyl-L-lysyl-D-alanyl-D-alanine. MurAc(oyl-L-Ala-D-gamma-Glu-L-Lys-D-Ala-D-Ala)-diphospho-undecaprenol + UDP-N-acetyl-alpha-D-glucosamine <=> Undecaprenyl-diphospho-N-acetylmuramoyl-(N-acetylglucosamine)-L-alanyl-gamma-D-glutamyl-L-lysyl-D-alanyl-D-alanine + UDP (R05662, EC 2.4.1.227). Catalysed by UDP-N-acetylglucosamine--N-acetylmuramyl-(pentapeptide) pyrophosphoryl-undecaprenol N-acetylglucosamine transferase: M395_09425.
- Undecaprenyl-diphospho-N-acetylmuramoyl-(N-acetylglucosamine)-L-alanyl-gamma-D-glutamyl-L-lysyl-D-alanyl-D-alanine => Undecaprenyl-diphospho-N-acetylmuramoyl-(N-acetylglucosamine)-L-alanyl-D-isoglutaminyl-L-lysyl-D-alanyl-D-alanine. ATP + Undecaprenyl-diphospho-N-acetylmuramoyl-(N-acetylglucosamine)-L-alanyl-gamma-D-glutamyl-L-lysyl-D-alanyl-D-alanine + Ammonia <=> ADP + Orthophosphate + Undecaprenyl-diphospho-N-acetylmuramoyl-(N-acetylglucosamine)-L-alanyl-D-isoglutaminyl-L-lysyl-D-alanyl-D-alanine (R05030, EC 6.3.5.13). Catalysed by lipid II isoglutaminyl synthase (glutamine-hydrolysing): M395_10840; lipid II isoglutaminyl synthase (glutamine-hydrolysing): M395_10835.
- UDP-N-acetylmuramoyl-L-alanyl-D-glutamate => UDP-N-acetylmuramoyl-L-alanyl-gamma-D-glutamyl-meso-2,6-diaminopimelate. ATP + UDP-N-acetylmuramoyl-L-alanyl-D-glutamate + meso-2,6-Diaminoheptanedioate <=> ADP + Orthophosphate + UDP-N-acetylmuramoyl-L-alanyl-gamma-D-glutamyl-meso-2,6-diaminopimelate (R02788, EC 6.3.2.13). Catalysed by UDP-N-acetylmuramoyl-L-alanyl-D-glutamate--2,6-diaminopimelate ligase: M395_11930.
- UDP-N-acetylmuramoyl-L-alanyl-gamma-D-glutamyl-meso-2,6-diaminopimelate + D-Alanyl-D-alanine => UDP-N-acetylmuramoyl-L-alanyl-D-glutamyl-6-carboxy-L-lysyl-D-alanyl-D-alanine. ATP + UDP-N-acetylmuramoyl-L-alanyl-gamma-D-glutamyl-meso-2,6-diaminopimelate + D-Alanyl-D-alanine <=> ADP + Orthophosphate + UDP-N-acetylmuramoyl-L-alanyl-D-glutamyl-6-carboxy-L-lysyl-D-alanyl-D-alanine (R04617, EC 6.3.2.10). Catalysed by UDP-N-acetylmuramoyl-tripeptide--D-alanyl-D-alanine ligase: M395_01005, M395_06375.
- UDP-N-acetylmuramoyl-L-alanyl-D-glutamyl-6-carboxy-L-lysyl-D-alanyl-D-alanine + di-trans,poly-cis-Undecaprenyl phosphate => Undecaprenyl-diphospho-N-acetylmuramoyl-L-alanyl-D-glutamyl-meso-2,6-diaminopimeloyl-D-alanyl-D-alanine. UDP-N-acetylmuramoyl-L-alanyl-D-glutamyl-6-carboxy-L-lysyl-D-alanyl-D-alanine + di-trans,poly-cis-Undecaprenyl phosphate <=> UMP + Undecaprenyl-diphospho-N-acetylmuramoyl-L-alanyl-D-glutamyl-meso-2,6-diaminopimeloyl-D-alanyl-D-alanine (R05630, EC 2.7.8.13). Catalysed by phospho-N-acetylmuramoyl-pentapeptide-transferase: M395_09435.
- Undecaprenyl-diphospho-N-acetylmuramoyl-L-alanyl-D-glutamyl-meso-2,6-diaminopimeloyl-D-alanyl-D-alanine => Undecaprenyl-diphospho-N-acetylmuramoyl-(N-acetylglucosamine)-L-alanyl-D-glutamyl-meso-2,6-diaminopimeloyl-D-alanyl-D-alanine. Undecaprenyl-diphospho-N-acetylmuramoyl-L-alanyl-D-glutamyl-meso-2,6-diaminopimeloyl-D-alanyl-D-alanine + UDP-N-acetyl-alpha-D-glucosamine <=> Undecaprenyl-diphospho-N-acetylmuramoyl-(N-acetylglucosamine)-L-alanyl-D-glutamyl-meso-2,6-diaminopimeloyl-D-alanyl-D-alanine + UDP (R05032, EC 2.4.1.227). Catalysed by UDP-N-acetylglucosamine--N-acetylmuramyl-(pentapeptide) pyrophosphoryl-undecaprenol N-acetylglucosamine transferase: M395_09425.
- UDP-N-acetyl-3-(1-carboxyvinyl)-D-glucosamine => UDP-N-acetylmuramate. UDP-N-acetylmuramate + NADP+ <=> UDP-N-acetyl-3-(1-carboxyvinyl)-D-glucosamine + NADPH + H+ (R03192, EC 1.3.1.98). Catalysed by UDP-N-acetylmuramate dehydrogenase: murB.
- D-Alanine <=> D-Alanyl-D-alanine. ATP + 2 D-Alanine <=> ADP + Orthophosphate + D-Alanyl-D-alanine (R01150, EC 6.3.2.4). Catalysed by D-alanine-D-alanine ligase: M395_01000.
- di-trans,poly-cis-Undecaprenol => di-trans,poly-cis-Undecaprenyl phosphate. ATP + di-trans,poly-cis-Undecaprenol <=> ADP + di-trans,poly-cis-Undecaprenyl phosphate (R05626, EC 2.7.1.66). Catalysed by undecaprenol kinase: M395_04280.
- trans,trans-Farnesyl diphosphate => di-trans,poly-cis-Undecaprenyl diphosphate. trans,trans-Farnesyl diphosphate + 8 Isopentenyl diphosphate <=> di-trans,poly-cis-Undecaprenyl diphosphate + 8 Diphosphate (R06447, EC 2.5.1.31). Catalysed by undecaprenyl diphosphate synthase: M395_05555.
- di-trans,poly-cis-Undecaprenyl diphosphate => di-trans,poly-cis-Undecaprenyl phosphate. di-trans,poly-cis-Undecaprenyl diphosphate + H2O <=> di-trans,poly-cis-Undecaprenyl phosphate + Orthophosphate (R05627, EC 3.6.1.27). Catalysed by undecaprenyl-diphosphatase: M395_07740; undecaprenyl-diphosphatase: M395_11980.

## Other genes on the map
- M395_08090: glycosyl transferase family 51 [K05366; EC 2.4.99.28, 3.4.16.4]
- M395_11850: penicillin-binding protein 1A [K12555; EC 2.4.99.28, 3.4.16.4]
- M395_08725: penicillin-binding protein 4 [K18149]
- M395_04490: D-Ala-D-Ala carboxypeptidase [K07258; EC 3.4.16.4]
- M395_07450: peptidase M15 [K07260; EC 3.4.17.14]
- M395_04165: peptidase [K03693]
- M395_06635: cell division protein FtsI [K00687]
- M395_09440: cell division protein FtsI [K12556]

The pathway described above: Peptidoglycan biosynthesis - Enterococcus faecium T110
KEGG pathway eft00550
Class: Metabolism > Glycan biosynthesis and metabolism
